Alternate Carbon Metabolism in an organism or community that the file does not name
Subsystem of bg11-EX_photon_e:478.046-control_7h_30Context_Model (extrevaro/e-merlin), a genome-scale metabolic model of an organism or community that the file does not name. It holds 12 reactions and 16 genes.
The model file names no subsystems; reactions are grouped by the subsystem or pathway that their identifiers have in BiGG, VMH, KEGG or MetaCyc, so a group may be only a fragment of its pathway.

1. Alcohol dehydrogenase (glycerol), EC 1.1.1.21, 1.1.1.72
   H+ + NADH + D-Glyceraldehyde ⇌ NAD+ + Glycerol  (cytosol)
   Genes: SGL_RS04900

2. Glycerol kinase, EC 2.7.1.30
   ATP C10H12N5O13P3 + Glycerol → ADP C10H12N5O10P2 + H+ + Glycerol 3-phosphate  (cytosol)
   Genes: SGL_RS11095

3. Hexokinase (D-fructose:ATP), EC 2.7.1.1, 2.7.1.4
   ATP C10H12N5O13P3 + D-Fructose → ADP C10H12N5O10P2 + H+ + D-Fructose 6-phosphate  (cytosol)
   Genes: SGL_RS06955

4. Mannose-6-phosphate isomerase, EC 5.3.1.8
   D-Mannose 6-phosphate ⇌ D-Fructose 6-phosphate  (cytosol)
   Genes: SGL_RS14110

5. Hydroxypyruvate reductase (NADH), EC 1.1.1.26, 1.1.1.29, 1.1.1.81
   H+ + NADH + Hydroxypyruvate → NAD+ + (R)-Glycerate  (cytosol)
   Genes: SGL_RS08600 or SGL_RS17385

6. Deoxyribose-phosphate aldolase, EC 4.1.2.4
   2-Deoxy-D-ribose 5-phosphate → Acetaldehyde + Glyceraldehyde 3-phosphate  (cytosol)
   Genes: SGL_RS07490

7. Phosphomannomutase, EC 5.4.2.8
   D-Mannose 1-phosphate ⇌ D-Mannose 6-phosphate  (cytosol)
   Genes: SGL_RS09775 or SGL_RS17400

8. Phosphopentomutase, EC 5.4.2, 5.4.2.2, 5.4.2.7
   Alpha-D-Ribose 1-phosphate ⇌ Alpha-D-Ribose 5-phosphate  (cytosol)
   Genes: SGL_RS07655

9. Phosphofructokinase, EC 2.7.1.11, 2.7.1.144, 2.7.1.56
   ATP C10H12N5O13P3 + D-Tagatose 6-phosphate → ADP C10H12N5O10P2 + H+ + D-Tagatose 1,6-biphosphate  (cytosol)
   Genes: SGL_RS03255

10. Phosphoglucomutase, EC 5.4.2.2, 5.4.2.5, 5.4.2.8
   D-Glucose 1-phosphate ⇌ D-Glucose 6-phosphate  (cytosol)
   Genes: SGL_RS17740

11. Phosphoglycolate phosphatase, EC 3.1.3.18
   H2O + 2-Phosphoglycolate → Phosphate + Glycolate C2H3O3  (cytosol)
   Genes: SGL_RS04365 or SGL_RS06975 or SGL_RS18055

12. UDPglucose 4-epimerase, EC 5.1.3.2
   UDPglucose ⇌ UDPgalactose  (cytosol)
   Genes: SGL_RS08980